378_genome (pavan-kumar-s/community_modelling): stachyose degradation
Organism: an organism or community that the file does not name
39 reactions and 7 genes.

1. UDP-N-acetyl-D-glucosamine 4-epimerase, EC 5.1.3.7
   UDP-N-acetylglucosamine <=> UDP-N-acetyl-D-galactosamine  (cytosol)
   Genes: NODE_1_1524373_1525371
   KEGG R00418; MetaNetX MNXR105027

2. Galactosylglycerol galactohydrolase, EC 3.2.1.22
   H2O + Galactosylglycerol => Glycerol + Galactose  (cytosol)
   Genes: NODE_1_1441150_1440047 or NODE_2_541510_539993
   KEGG R01104; MetaNetX MNXR100115

3. ATP:D-galactose 1-phosphotransferase, EC 2.7.1.6
   ATP + Galactose => H+ + ADP + D-Galactose 1-phosphate  (cytosol)
   Genes: NODE_1_165649_164573
   KEGG R01092; MetaNetX MNXR99985

4. UTP:alpha-D-galactose-1-phosphate uridylyltransferase, EC 2.7.7.64, 2.7.7.10
   UTP + D-Galactose 1-phosphate <=> PPi + UDP-galactose  (cytosol)
   Genes: NODE_1_283599_284375 or NODE_1_1235197_1234421
   KEGG R00502; MetaNetX MNXR100014

5. UDPglucose 4-epimerase, EC 5.1.3.2
   UDP-glucose <=> UDP-galactose  (cytosol)
   Genes: NODE_1_1524373_1525374
   MetaNetX MNXR105057

6. UDPglucose:alpha-D-galactose-1-phosphate uridylyltransferase, EC 2.7.7.12
   UDP-glucose + D-Galactose 1-phosphate <=> Glucose-1-phosphate + UDP-galactose  (cytosol)
   MetaNetX MNXR105090

7. UTP:alpha-D-glucose-1-phosphate uridylyltransferase, EC 2.7.7.64, 2.7.7.9
   UTP + Glucose-1-phosphate <=> PPi + UDP-glucose  (cytosol)
   Genes: NODE_1_283599_284375 or NODE_1_1235197_1234421
   MetaNetX MNXR100022

8. 3-O-alpha-D-Galactosyl-1D-myo-inositol galactohydrolase, EC 3.2.1.22
   H2O + Galactinol => Galactose + L-Inositol  (cytosol)
   Genes: NODE_1_1441150_1440047 or NODE_2_541510_539993
   KEGG R01194, R06093; MetaNetX MNXR99984

9. Epimelibiose galactohydrolase, EC 3.2.1.22
   H2O + Epimelibiose => Galactose + D-Mannose  (cytosol)
   Genes: NODE_1_1441150_1440047 or NODE_2_541510_539993
   KEGG R01329, R06142; MetaNetX MNXR97918

10. Melibiitol galactohydrolase, EC 3.2.1.22
   H2O + Melibiitol => Galactose + Sorbitol  (cytosol)
   Genes: NODE_1_1441150_1440047 or NODE_2_541510_539993
   KEGG R02926; MetaNetX MNXR101463

11. dTDPglucose 4-epimerase, EC 5.1.3.2
   dTDPglucose <=> dTDP-galactose  (cytosol)
   Genes: NODE_1_1524373_1525374
   KEGG R02984; MetaNetX MNXR107867

12. a-galactosidase (stachyose), EC 3.2.1.22
   H2O + Stachyose => Melitose + Galactose  (cytosol)
   Genes: NODE_1_1441150_1440047 or NODE_2_541510_539993
   KEGG R03634, R06152; MetaNetX MNXR100010

13. Raffinose galactohydrolase, EC 3.2.1.22
   H2O + Melitose => Sucrose + Galactose  (cytosol)
   Genes: NODE_1_1441150_1440047 or NODE_2_541510_539993
   KEGG R01103, R06070; MetaNetX MNXR103419

14. Raffinose galactohydrolase, EC 3.2.1.22
   H2O + Melitose => Sucrose + beta D-Galactose  (cytosol)
   Genes: NODE_1_1441150_1440047 or NODE_2_541510_539993

15. ATP:D-galactose 1-phosphotransferase, EC 2.7.1.6
   ATP + beta D-Galactose => H+ + ADP + D-Galactose 1-phosphate  (cytosol)
   Genes: NODE_1_165649_164573

16. Raffinose galactohydrolase, EC 3.2.1.22
   H2O + Melitose => Sucrose + alpha-D-Galactose  (cytosol)
   Genes: NODE_1_1441150_1440047 or NODE_2_541510_539993

17. ATP:D-galactose 1-phosphotransferase, EC 2.7.1.6
   ATP + alpha-D-Galactose => H+ + ADP + D-Galactose 1-phosphate  (cytosol)
   Genes: NODE_1_165649_164573

18. alpha-galactosidase, putative / melibiase, putative / alpha-D-galactoside galactohydrolase, putative, EC 3.2.1.22
   H2O + Digalactosylceramide <=> Cerebroside + Galactose  (cytosol)
   Genes: NODE_1_1441150_1440047 or NODE_2_541510_539993

19. alpha-galactosidase, putative / melibiase, putative / alpha-D-galactoside galactohydrolase, putative, EC 3.2.1.22
   H2O + DGDG <=> Galactose + MGDG  (cytosol)
   Genes: NODE_1_1441150_1440047 or NODE_2_541510_539993

20. rxn03838, EC 3.2.1.22
   H2O + Manninotriose => Galactose + Melibiose  (cytosol)
   Genes: NODE_1_1441150_1440047 or NODE_2_541510_539993
   KEGG R05549, R06096; MetaNetX MNXR101747

21. melibiose galactohydrolase, EC 3.2.1.22
   H2O + Melibiose => D-Glucose + Galactose  (cytosol)
   Genes: NODE_1_1441150_1440047 or NODE_2_541510_539993
   KEGG R01101, R06091; MetaNetX MNXR97317

22. alpha-D-galactosidase, EC 3.2.1.22
   H2O + Melibiose => beta-D-Glucose + alpha-D-Galactose  (cytosol)
   Genes: NODE_1_1441150_1440047 or NODE_2_541510_539993

23. melibiose galactohydrolase, EC 3.2.1.22
   H2O + Melibiose => ALPHA-D-GLUCOSE + alpha-D-Galactose  (cytosol)
   Genes: NODE_1_1441150_1440047 or NODE_2_541510_539993

24. Digalactosylceramide galactohydrolase, EC 3.2.1.22
   H2O + Digalactosylceramide => Galactose + Cerebroside  (cytosol)
   Genes: NODE_1_1441150_1440047 or NODE_2_541510_539993

25. Digalactosyl-diacylglycerol galactohydrolase, EC 3.2.1.22
   H2O + DGDG => Galactose + MGDG  (cytosol)
   Genes: NODE_1_1441150_1440047 or NODE_2_541510_539993
   KEGG R04470; MetaNetX MNXR108908

26. Galactosylglycerol galactohydrolase, EC 3.2.1.22
   H2O + Galactosylglycerol => Glycerol + beta D-Galactose  (cytosol)
   Genes: NODE_1_1441150_1440047 or NODE_2_541510_539993

27. Galactosylglycerol galactohydrolase, EC 3.2.1.22
   H2O + Galactosylglycerol => Glycerol + alpha-D-Galactose  (cytosol)
   Genes: NODE_1_1441150_1440047 or NODE_2_541510_539993

28. 1-alpha-D-Galactosyl-myo-inositol galactohydrolase, EC 3.2.1.22
   H2O + Galactinol => L-Inositol + beta D-Galactose  (cytosol)
   Genes: NODE_1_1441150_1440047 or NODE_2_541510_539993

29. 1-alpha-D-Galactosyl-myo-inositol galactohydrolase, EC 3.2.1.22
   H2O + Galactinol => L-Inositol + alpha-D-Galactose  (cytosol)
   Genes: NODE_1_1441150_1440047 or NODE_2_541510_539993

30. Epimelibiose galactohydrolase, EC 3.2.1.22
   H2O + Epimelibiose => alpha-D-Galactose + ALPHA-D-MANNOSE  (cytosol)
   Genes: NODE_1_1441150_1440047 or NODE_2_541510_539993

31. Melibiitol galactohydrolase, EC 3.2.1.22
   H2O + Melibiitol => Sorbitol + beta D-Galactose  (cytosol)
   Genes: NODE_1_1441150_1440047 or NODE_2_541510_539993

32. Melibiitol galactohydrolase, EC 3.2.1.22
   H2O + Melibiitol => Sorbitol + alpha-D-Galactose  (cytosol)
   Genes: NODE_1_1441150_1440047 or NODE_2_541510_539993

33. R03634, EC 3.2.1.22
   H2O + Stachyose => Melitose + beta D-Galactose  (cytosol)
   Genes: NODE_1_1441150_1440047 or NODE_2_541510_539993

34. R03634, EC 3.2.1.22
   H2O + Stachyose => Melitose + alpha-D-Galactose  (cytosol)
   Genes: NODE_1_1441150_1440047 or NODE_2_541510_539993

35. Digalactosylceramide galactohydrolase, EC 3.2.1.22
   H2O + Digalactosylceramide => beta D-Galactose + Cerebroside  (cytosol)
   Genes: NODE_1_1441150_1440047 or NODE_2_541510_539993

36. Digalactosylceramide galactohydrolase, EC 3.2.1.22
   H2O + Digalactosylceramide => Cerebroside + alpha-D-Galactose  (cytosol)
   Genes: NODE_1_1441150_1440047 or NODE_2_541510_539993

37. Digalactosyl-diacylglycerol galactohydrolase, EC 3.2.1.22
   H2O + 2,3-Di-O-acyl-1-O-(6-O-alpha-D-galactosyl-beta-D-galactosyl)-D- glycerol => beta D-Galactose + MGDG  (cytosol)
   Genes: NODE_1_1441150_1440047 or NODE_2_541510_539993

38. Digalactosyl-diacylglycerol galactohydrolase, EC 3.2.1.22
   H2O + 2,3-Di-O-acyl-1-O-(6-O-alpha-D-galactosyl-beta-D-galactosyl)-D- glycerol => MGDG + alpha-D-Galactose  (cytosol)
   Genes: NODE_1_1441150_1440047 or NODE_2_541510_539993

39. R05549, EC 3.2.1.22
   H2O + Manninotriose => Melibiose + alpha-D-Galactose  (cytosol)
   Genes: NODE_1_1441150_1440047 or NODE_2_541510_539993